AGORA 1.03 Eubacterium ramulus ATCC 29099: Vitamin B6 metabolism
Organism: Eubacterium ramulus ATCC 29099
7 reactions and 6 genes.

- D-Erythrose 4-phosphate + H2O + NAD+ <=> 4-Phospho-D-erythronate + 2 H+ + NADH in the cytosol. Erythrose 4-phosphate dehydrogenase (EC 1.2.1.72), encoded by g.208433.CDS.2833.
- Glyceraldehyde 3-phosphate + L-glutamine + D-ribulose 5-phosphate(2-) => L-glutamate(1-) + 3 H2O + H+ + phosphate + Pyridoxal 5-phosphate in the cytosol. Pyridoxine biosynthesis glutamine amidotransferase, encoded by g.208433.CDS.1293 or g.208433.CDS.1158.
- L-glutamate(1-) + 2-Oxo-3-hydroxy-4-phosphobutanoate <=> 2-Oxoglutarate + O-Phospho-4-hydroxy-L-threonine in the cytosol. O-Phospho-4-hydroxy-L-threonine:2-oxoglutarate aminotransferase (EC 2.6.1.52), encoded by g.208433.CDS.1569.
- H2O + O-Phospho-4-hydroxy-L-threonine => 4-Hydroxy-L-threonine + phosphate in the cytosol. 4-Hydroxy-L-threonine synthase (EC 4.2.3, 4.2.3.1), encoded by g.208433.CDS.546.
- ATP + Pyridoxamine => ADP + H+ + Pyridoxamine 5-phosphate in the cytosol. Pyridoxamine Kinase (EC 2.7.1.35), encoded by g.208433.CDS.975.
- ATP + Pyridoxal => ADP + H+ + Pyridoxal 5-phosphate in the cytosol. Pyridoxal Kinase (EC 2.7.1.35), encoded by g.208433.CDS.975.
- ATP + Pyridoxine => ADP + H+ + Pyridoxine 5-phosphate in the cytosol. Pyridoxine Kinase (EC 2.7.1.35), encoded by g.208433.CDS.975.

Genes: g.208433.CDS.546, g.208433.CDS.2833, g.208433.CDS.1569, g.208433.CDS.1293, g.208433.CDS.1158, g.208433.CDS.975